# RNA polymerase - Niallia sp. Kr1
KEGG pathway niak03020
Organism: Niallia sp. Kr1 (Prokaryotes > Bacteria > Bacilli > Niallia)
Projected from a reference pathway through KEGG orthologs, so not all of it need apply to this organism.
Only part of this genome's gene assignments is listed here.
Class: Genetic Information Processing > Transcription

[Genes]
* rpoB (Q5760_00640): DNA-directed RNA polymerase subunit beta [K03043; EC 2.7.7.6]
* rpoC (Q5760_00645): DNA-directed RNA polymerase subunit beta' [K03046; EC 2.7.7.6]
